Pentose phosphate pathway in Klebsiella aerogenes KCTC 2190
Subsystem of KBase model GCF_000215745.1, a genome-scale metabolic model of Klebsiella aerogenes KCTC 2190. It holds 18 reactions and 27 genes.
The model file names no subsystems; reactions are grouped by the subsystem or pathway that their identifiers have in BiGG, VMH, KEGG or MetaCyc, so a group may be only a fragment of its pathway.

- ATP + D-Ribose <-> ADP + H+ + ribose-5-phosphate in the cytosol. ATP:D-ribose 5-phosphotransferase (EC 2.7.1.15), encoded by EAE_07450 and EAE_07265.
- ribose-5-phosphate <-> D-Ribulose5-phosphate in the cytosol. D-ribose-5-phosphate aldose-ketose-isomerase (EC 5.3.1.6), encoded by EAE_02935.
- D-Ribulose5-phosphate <-> D-Xylulose5-phosphate in the cytosol. D-Ribulose-5-phosphate 3-epimerase (EC 5.1.3.1), encoded by EAE_05145 and EAE_20805.
- Glyceraldehyde3-phosphate + Sedoheptulose7-phosphate <-> ribose-5-phosphate + D-Xylulose5-phosphate in the cytosol. Sedoheptulose-7-phosphate:D-glyceraldehyde-3-phosphate glycolaldehyde transferase (EC 2.2.1.1), encoded by (EAE_00465 and EAE_02975) or EAE_13595 or EAE_13590.
- ATP + ribose-5-phosphate <-> AMP + H+ + PRPP in the cytosol. ATP:D-ribose-5-phosphate diphosphotransferase (EC 2.7.6.1), encoded by EAE_16710.
- Ribose 1-phosphate <-> ribose-5-phosphate in the cytosol. D-Ribose 1,5-phosphomutase (EC 5.4.2.2, 5.4.2.7), encoded by EAE_10590.
- ATP + 2-keto-3-deoxygluconate <-> ADP + H+ + 2-Keto-3-deoxy-6-phosphogluconate in the cytosol. ATP:2-dehydro-3-deoxy-D-gluconate 6-phosphotransferase (EC 2.7.1.178, 2.7.1.45), encoded by EAE_05890.
- 2-Keto-3-deoxy-6-phosphogluconate <-> Pyruvate + Glyceraldehyde3-phosphate in the cytosol. 2-dehydro-3-deoxy-D-gluconate-6-phosphate D-glyceraldehyde-3-phosphate-lyase (EC 4.1.2.-, 4.1.2.14), encoded by EAE_10120 and EAE_09645 and EAE_22800.
- Glyceraldehyde3-phosphate + Sedoheptulose7-phosphate <-> D-fructose-6-phosphate + D-Erythrose4-phosphate in the cytosol. sedoheptulose-7-phosphate:D-glyceraldehyde-3-phosphate glyceronetransferase (EC 2.2.1.2), encoded by EAE_00460 and EAE_10710 and EAE_07620.
- deoxyribose-5-phosphate <-> Acetaldehyde + Glyceraldehyde3-phosphate in the cytosol. 2-deoxy-D-ribose-5-phosphate acetaldehyde-lyase (D-glyceraldehyde-3-phosphate-forming) (EC 4.1.2.4), encoded by EAE_10580.
- deoxyribose-1-phosphate <-> deoxyribose-5-phosphate in the cytosol. 2-Deoxy-D-ribose 1-phosphate 1,5-phosphomutase (EC 5.4.2.7), encoded by EAE_10590.
- ADP + H+ + deoxyribose-5-phosphate <-> ATP + Thyminose in the cytosol. Deoxyribokinase (EC 2.7.1.15), encoded by EAE_07450 and EAE_07265.
- FAD + H+ + GLCN <-> 2-Dehydro-D-gluconate + FADH2 in the cytosol. D-Gluconate:(acceptor) 2-oxidoreductase (EC 1.1.99.3), encoded by EAE_17475 or EAE_17470 or EAE_17480.
- ATP + GLCN <-> ADP + H+ + 6-Phospho-D-gluconate in the cytosol. ATP:D-Gluconate 6-phosphotransferase (EC 2.7.1.12), encoded by EAE_05410.
- 6-Phospho-D-gluconate -> H2O + 2-Keto-3-deoxy-6-phosphogluconate in the cytosol. 6-Phospho-D-gluconate hydro-lyase(2-dehydro-3-deoxy-6-phospho-D-gluconate-forming) (EC 4.2.1.12), encoded by EAE_22805.
- NADP + 6-Phospho-D-gluconate -> NADPH + CO2 + D-Ribulose5-phosphate in the cytosol. 6-Phospho-D-gluconate:NADP+ 2-oxidoreductase (decarboxylating) (EC 1.1.1.351, 1.1.1.44), encoded by EAE_23480.
- NADP + beta-D-Glucose 6-phosphate <-> NADPH + H+ + 6-phospho-D-glucono-1-5-lactone in the cytosol. beta-D-Glucose-6-phosphate:NADP+ 1-oxoreductase (EC 1.1.1.49), encoded by EAE_22810.
- H2O + 6-phospho-D-glucono-1-5-lactone -> H+ + 6-Phospho-D-gluconate in the cytosol. 6-Phospho-D-glucono-1,5-lactone lactonohydrolase (EC 3.1.1.31), encoded by EAE_14340.